One subsystem of SRR9222366.asm1 (Gibbons-Lab/2021_microbiome_course_data), a genome-scale metabolic model of an organism or community that the file does not name: 3 reactions and 5 genes.
The model file names no subsystems; reactions are grouped by the subsystem or pathway that their identifiers have in BiGG, VMH, KEGG or MetaCyc, so a group may be only a fragment of its pathway.

1. Amidase, EC 3.5.1.4
   Acetamide + H2O → Acetate + Ammonium  (cytosol)
   Genes: k79_3761_15 or k79_5179_7 or k79_5276_24

2. Choline dehydrogenase, EC 1.1.1.1
   Choline + NAD+ → Betaine aldehyde + H+ + NADH  (cytosol)
   Genes: k79_4221_1 or k79_4703_1

3. NH4OH dissociation
   H+ + Ammonium hydroxide ⇌ H2O + Ammonium  (cytosol)

Subsystem: Other Amino Acid Metabolism